One subsystem of AGORA2 Mycoplasma pneumoniae 309, a genome-scale metabolic model of Mycoplasma pneumoniae 309, version 2.01: 18 reactions and 16 genes.
Reactions are grouped by the subsystem they have in other AGORA2 strains.

reaction | equation | compartment | EC | gene rule | PMID
Acetyl Coenzyme A Synthetase | Acetate + ATP + CoA => Acetyl-CoA + AMP + Diphosphate | cytoplasm | 6.2.1.1 | - | -
pyruvate dehydrogenase (dihydrolipoamide) reversible | S-Acetyldihydrolipoamide + CoA <=> Acetyl-CoA + dihydrolipoamide | cytoplasm | 2.3.1.12 | g.24310.CDS.332 | -
pyruvate dehydrogenase (dihydrolipoamide dehydrogenase) | dihydrolipoamide + NAD+ => H+ + lipoamide + NADH | cytoplasm | 1.8.1.4 | g.24310.CDS.234 | -
Enolase | D-Glycerate 2-phosphate <=> H2O + Phosphoenolpyruvate | cytoplasm | 4.2.1.11 | 1112856.4.673_3.peg | -
Pyruvate Kinase | ADP + H+ + Phosphoenolpyruvate => ATP + Pyruvate | cytoplasm | 2.7.1.40 | 1112856.4.332_36.peg | -
L-Lactate Dehydrogenase | L-lactate + NAD+ <=> H+ + NADH + Pyruvate | cytoplasm | 1.1.1.27 | g.24310.CDS.539 | -
fructose-1-phosphate kinase | ATP + D-Fructose 1-phosphate => ADP + D-Fructose 1,6-bisphosphate + H+ | cytoplasm | 2.7.1.56 | 1112856.4.peg.85 | -
Fructose-Bisphosphate Aldolase | D-Fructose 1,6-bisphosphate <=> Dihydroxyacetone phosphate + Glyceraldehyde 3-phosphate | cytoplasm | 4.1.2.13 | 1112856.4.24_5.peg | -
Triose-Phosphate Isomerase | Dihydroxyacetone phosphate <=> Glyceraldehyde 3-phosphate | cytoplasm | 5.3.1.1 | 1112856.4.700_45.peg | -
Glyceraldehyde-3-Phosphate Dehydrogenase | Glyceraldehyde 3-phosphate + NAD+ + phosphate <=> 3-Phospho-D-glyceroyl phosphate + H+ + NADH | cytoplasm | 1.2.1.12, 1.2.1.59 | 1112856.4.peg.473 | -
Phosphoglycerate Kinase | 3-Phospho-D-glycerate + ATP <=> 3-Phospho-D-glyceroyl phosphate + ADP | cytoplasm | 2.7.2.3 | 1112856.4.472_30.peg | -
Hexokinase (D-Glucose:ATP) | ATP + D-glucose => ADP + D-Glucose 6-phosphate + H+ | cytoplasm | 2.7.1.1, 2.7.1.2 | - | -
alpha-D-Glucose 6-phosphate ketol-isomerase | D-Glucose 6-phosphate <=> beta-D-glucose 6-phosphate | cytoplasm | 5.3.1.9 | g.24310.CDS.139 | -
beta-D-Glucose 6-phosphate ketol-isomerase | beta-D-glucose 6-phosphate <=> D-Fructose 6-phosphate | cytoplasm | 5.3.1.9 | g.24310.CDS.139 | -
Phosphofructokinase | ATP + D-Fructose 6-phosphate => ADP + D-Fructose 1,6-bisphosphate + H+ | cytoplasm | 2.7.1.11 | 1112856.4.331_22.peg | -
Glucose-6-Phosphate Isomerase | D-Glucose 6-phosphate <=> D-Fructose 6-phosphate | cytoplasm | 5.3.1.9 | 1112856.4.274_27.peg | -
Phosphofructokinase | ATP + D-Tagatose 6-phosphate => ADP + H+ + D-Tagatose 1,6-biphosphate | cytoplasm | 2.7.1.11 | g.24310.CDS.739 or (g.24310.CDS.519 and g.24310.CDS.519) | -
Phosphoglycerate Mutase | D-Glycerate 2-phosphate <=> 3-Phospho-D-glycerate | cytoplasm | 5.4.2.1, 5.4.2.11, 5.4.2.12 | 1112856.4.699_34.peg | -

Subsystem: Glycolysis/gluconeogenesis